Transport, ER membrane to mitochondrial membrane in Yarrowia lipolytica
Subsystem of v4.1.2 (Halion1/dFBA-Y.lipo), a genome-scale metabolic model of Yarrowia lipolytica. It holds 4 reactions.

- phosphatidate [endoplasmic reticulum membrane] <=> phosphatidate [mitochondrial membrane]. phosphatidate transport, ER membrane-mitochondrial membrane, no gene assigned. Collapsed lipid metabolism
- phosphatidyl-L-serine [endoplasmic reticulum membrane] <=> phosphatidyl-L-serine [mitochondrial membrane]. phosphatidyl-L-serine transport, ER membrane-mitochondrial membrane, no gene assigned. Collapsed lipid metabolism
- phosphatidylethanolamine [mitochondrial membrane] <=> phosphatidylethanolamine [endoplasmic reticulum membrane]. phosphatidylethanolamine transport, mitochondrial membrane-ER membrane, no gene assigned. Collapsed lipid metabolism
- phosphatidylcholine [endoplasmic reticulum membrane] <=> phosphatidylcholine [mitochondrial membrane]. phosphatidylcholine transport, ER membrane-mitochondrial membrane, no gene assigned. Collapsed lipid metabolism